SRR9220556.asm1 (Gibbons-Lab/2021_microbiome_course_data): genome-scale metabolic model of an organism or community that the file does not name
File SRR9220556.asm1.xml.gz in the GitHub repository Gibbons-Lab/2021_microbiome_course_data.
Description: This model was built with CarveMe version 1.5.1

The model has 4069 reactions, 2245 metabolites and 1602 genes. Metabolites by compartment: cytosol 1304, periplasm 478, extracellular space 463.
The model file names no subsystems; reactions are grouped by the subsystem or pathway that their identifiers have in BiGG, VMH, KEGG or MetaCyc, so a group may be only a fragment of its pathway.

Subsystems (reactions, genes):
- Exchange and demand reactions: 458, 0
- Transport, Inner Membrane: 406, 334
- Transport, Outer Membrane Porin: 286, 11
- Transport: 230, 247
- Alternate Carbon Metabolism: 211, 254
- Cofactor and Prosthetic Group Biosynthesis: 165, 190
- Glycerophospholipid metabolism: 162, 29
- Nucleotide Salvage Pathway: 151, 130
- Fatty Acid Metabolism: 141, 17
- Inorganic Ion Transport and Metabolism: 110, 111
- PHAs Metabolism: 96, 4
- Transport, Outer Membrane: 93, 27
- Transport, extracellular: 66, 76
- Oxidative Phosphorylation: 60, 119
- Arginine and proline metabolism: 58, 55
- Membrane Lipid Metabolism: 57, 23
- Reactions with no subsystem: 56, 49
- Cell Envelope Biosynthesis: 53, 38
- Nucleotide Metabolism: 48, 20
- Amino Acid Metabolism: 45, 20
- Murein Recycling: 38, 46
- Glycolysis / Gluconeogenesis: 32, 60
- Methionine Metabolism: 32, 27
- Purine and Pyrimidine Biosynthesis: 31, 35
- Nitrogen metabolism: 29, 36
- Tyrosine, Tryptophan, and Phenylalanine Metabolism: 25, 35
- Valine, leucine, and isoleucine metabolism: 24, 31
- Transport, ABC system: 23, 27
- Cofactor and Prosthetic Group Metabolism: 22, 28
- Alternate Carbon and Nitrogen source, Amines and Polyamines Metabolism: 21, 13
- Cysteine Metabolism: 20, 38
- Pyruvate metabolism: 20, 43
- Amino acids and related molecules: 20, 20
- Citric Acid Cycle: 19, 41
- Transport, solvent extrusion: 19, 10
- Carbohydrates and related molecules: 18, 15
- Threonine and Lysine Metabolism: 18, 31
- Glycine and Serine Metabolism: 17, 29
- Butanoate metabolism: 17, 26
- Folate Metabolism: 17, 23
- Histidine metabolism: 15, 14
- Pentose phosphate pathway: 15, 26
- Murein Biosynthesis: 15, 19
- Alternate Carbon and Nitrogen source, Dipeptide Metabolism: 14, 2
- Starch and sucrose metabolism: 13, 13
- ATP-driven transport: 13, 17
- Valine, leucine and isoleucine degradation: 12, 19
- 4 hydroxyphenylacetate catabolism: 11, 9
- Energy Production and Conversion: 11, 9
- Purine metabolism: 11, 10
- Alanine and Aspartate Metabolism: 11, 20
- Lysine metabolism: 11, 11
- Iron uptake and metabolism: 11, 11
- Xenobiotic tolerance: 11, 6
- Carbohydrate Metabolism: 10, 8
- Lipids: 10, 12
- Alternate Carbon and Nitrogen source, D Amino acids Metabolism: 9, 2
- Aromatic Compounds Degradation, Toluene Pathway: 9, 1
- Fructose and mannose metabolism: 9, 14
- Glutamate metabolism: 9, 21
- Central Metabolism: 8, 12
- Methylglyoxal Metabolism: 8, 18
- Fatty Acid Degradation: 8, 10
- Vitamins and Cofactor Biosynthesis: 8, 6
- Lipid Metabolism: 8, 7
- Phenylalanine, tyrosine and tryptophan biosynthesis: 8, 9
- Glycine, serine and threonine metabolism: 8, 15
- Secondary transporters: 8, 10
- Pyrimidine metabolism: 8, 7
- Phosphate and sulfur: 8, 3
- Anaplerotic Reactions: 8, 11
- Metabolite Repair: 8, 2
- Alternate Carbon, Levulinate Metabolism: 7, 2
- Lysine biosynthesis: 7, 5
- Nucleotides: 7, 7
- Energy Metabolism: 7, 15
- Fatty acid activation: 7, 6
- Aromatic Compounds Degradation, B Ketoadipate pathway: 6, 8
- Glyoxylate Metabolism: 6, 11
- Aromatic Compounds Degradation, Nicotinic acid pathway: 6, 3
- Heavy Metal Tolerance: 6, 3
- Aromatic Compound degradation: 6, 6
- Terpenoid backbone biosynthesis: 6, 4
- NAD Metabolism: 6, 7
- Polyprenyl Metabolism: 6, 4
- Aromatic Acid Breakdown: 5, 10
- Nucleotides and nucleic acids: 5, 5
- Propanoate metabolism: 5, 4
- Redox Metabolism: 5, 9
- Tryptophan metabolism: 5, 9
- Sulfur metabolism: 5, 5
- PEP-dependent transporter: 5, 15
- Membrane bioenergetics: 5, 17
- Glyoxylate and dicarboxylate metabolism: 5, 12
- Folate biosynthesis: 5, 5
- Pyrimidine catabolism: 5, 3
- Tyrosine metabolism: 5, 3
- Alternate Carbon and Nitrogen source, Nucleotide Metabolism: 4, 2
- Selenoamino acid metabolism: 4, 6
- Transport of unknown mechanism: 4, 1
- TCA cycle: 4, 8
- Glycerolipid metabolism: 4, 13
- Sterol Biosynthesis: 4, 1
- Fatty acid synthesis: 4, 7
- Xylan Metabolism: 4, 1
- Phenylalanine metabolism: 4, 8
- Glycolysis: 3, 2
- Riboflavin metabolism: 3, 7
- Phosphonate and phosphinate metabolism: 3, 1
- Thiamine metabolism: 3, 2
- Purine metabolism (De novo): 3, 4
- Vitamin B12 and protoheme metabolism: 3, 2
- Other Amino Acid Metabolism: 3, 4
- Nicotinate and nicotinamide metabolism: 3, 2
- Cell Envelope Biosynthesis, Cellulose Metabolism: 3, 5
- Lysine degradation: 3, 4
- Galactose metabolism: 3, 2
- One carbon pool by folate: 3, 5
- Oxidoreduction of electron transfer metabolites: 3, 5
- Alternate Carbon source: 3, 5
- Glutathione metabolism: 3, 4
- Respiratory chain: 3, 11
- Inorganic polyphosphates metabolism: 3, 2
- Channel-type facilitator: 3, 10
- Cell Wall/Membrane/Envelope Metabolism: 3, 3
- Inositol phosphate metabolism: 3, 3
- 1 2 Propanediol Catabolism: 2, 8
- Alternate Carbon: 2, 2
- Pantothenate and CoA biosynthesis: 2, 2
- Ubiquinone and other terpenoid-quinone biosynthesis: 2, 2
- Benzoate degradation: 2, 3
- penicillin breakdown: 2, 4
- Coenzymes and prosthetic groups: 2, 2
- Stickland Reaction: 2, 2
- beta-Alanine metabolism: 2, 2
- Alternate Carbon and Nitrogen source, Ectoine Metabolism: 2, 2
- ROS Detoxification: 2, 4
- Glycerolipid Synthesis: 2, 2
- Sulfite metabolism: 2, 4
- Aromatic Compounds Degradation, Phenylacetyl CoA Catabolom: 2, 1
- Phenylacetyl-CoA pathway: 2, 5
- Putative Transporters: 2, 2
- Glucan Metabolism: 2, 1
- Mannitol Metabolism: 2, 1
- Nitrite metabolism: 2, 2
- Biomass and maintenance functions: 2, 2
- Gluconeogenesis: 2, 4
- Vitamin B6 metabolism: 2, 3
- Aminosugar metabolism: 2, 3
- Alanine, aspartate and glutamate metabolism: 1, 2
- Urea cycle and metabolism of amino groups: 1, 1
- Cofactor and Prosthetic Group Biosynthesis, Thiamine Metabolism: 1, 0
- PHB byosynthesis: 1, 1
- Aminosugars metabolism: 1, 1
- Amino acid metabolism: Valine, Leucine and Isoleucine biosynthesis: 1, 3
- Alternate Carbon, Butanediol Metabolism: 1, 2
- Vitamins & Cofactor Biosynthesis: 1, 0
- IMP Biosynthesis: 1, 2
- Ubiquinone Biosynthesis: 1, 1
- Cofactor and Prosthetic Group Biosynthesis, Pantothenate and CoA Biosynthesis: 1, 1
- Urea cycle/amino group metabolism: 1, 1
- ARG transport: 1, 1
- Carbon metabolism: 1, 2
- UTP/CTP de novo Synthesis: 1, 1
- Alternate Carbon, Ascorbate and Aldarate Metabolism: 1, 1
- Methionine Salvage: 1, 0
- Methane metabolism: 1, 11
- Photosynthesis: 1, 2
- Cholesterol metabolism: 1, 3
- Calvin cycle/Pentose phosphate pathway: 1, 1
- Hydrogen production: 1, 2
- Teichoic acid biosynthesis: 1, 1
- Citrate cycle (TCA cycle): 1, 1
- Fatty acid elongation: 1, 7
- Laminarine Metabolism: 1, 1
- Membrane Metabolism: 1, 2
- Cofactor and Prosthetic Group Biosynthesis, Terpenoid backbone biosynthesis: 1, 1
- Inositol Metabolism: 1, 1
- Cofactor biosynthesis: Folate biosynthesis: 1, 1
- Other: 1, 0
- NO3 transport: 1, 2
- Porphyrin and chlorophyll metabolism: 1, 1
- Pyruvate metabolism/TCA Reactions: 1, 1
- Glyoxylate Biosynthesis: 1, 0
- Aromatic Compounds Degradation, Homogentisate pathway: 1, 0
- Phosphonate and phosphate metabolism: 1, 2
- CoA Biosynthesis: 1, 1
- Translation: 1, 2
- Raffinose Metabolism: 1, 1
- superoxide radicals degradation: 1, 1
- FUM transport: 1, 1
- Sulfur Cysteine and methionine metabolism: 1, 1
- UREA CYCLE: 1, 1

Biomass reaction Biomass reaction: 0.000223 10-Formyltetrahydrofolate + 0.513689 L-Alanine + 0.000223 S-Adenosyl-L-methionine + 0.295792 L-Arginine + 0.241055 L-Asparagine + 0.241055 L-Aspartate + 54.1248 ATP + 0.005205 Calcium + 0.005205 Chloride + 0.000576 Coenzyme A + 0.0001 Co2+ + 0.133508 CTP + 0.000709 Copper + 0.09158 L-Cysteine + 0.026166 DATP + 0.027017 DCTP + 0.027017 DGTP + 0.026166 DTTP + 0.000223 Flavin adenine dinucleotide oxidized + 0.006715 Fe2+ + 0.007808 Iron (Fe3+) + 0.26316 L-Glutamine + 0.26316 L-Glutamate + 0.612638 Glycine + 0.215096 GTP + 48.6015 H2O + 0.094738 L-Histidine + 0.290529 L-Isoleucine + 0.195193 Potassium + 0.450531 L-Leucine + 0.343161 L-Lysine + 0.153686 L-Methionine + 0.008675 Magnesium + 0.000223 5,10-Methylenetetrahydrofolate + 0.000691 Manganese + 0.0001 Menaquinol 8 + 0.001831 Nicotinamide adenine dinucleotide + 0.000447 Nicotinamide adenine dinucleotide phosphate + 0.185265 L-Phenylalanine + 0.221055 L-Proline + 0.000223 Pyridoxal 5'-phosphate + 0.000223 Riboflavin C17H20N4O6 + 0.215792 L-Serine + 0.004338 Sulfate + 0.000223 5,6,7,8-Tetrahydrofolate + 0.000223 Thiamine diphosphate + 0.253687 L-Threonine + 0.056843 L-Tryptophan + 0.137896 L-Tyrosine + 0.1 Undecaprenyl-diphospho-N-acetylmuramoyl-(N-acetylglucosamine)-L-ala-D-glu-meso-2,6-diaminopimeloyl-D-ala-D-ala + 0.144104 UTP + 0.423162 L-Valine + 0.000341 Zinc => 53.95 ADP + 53.95 H+ + 53.9457 Phosphate + 0.773903 Diphosphate